KBase model GCF_000214375.1: One carbon pool by folate
Organism: Treponema primitia ZAS-2
8 reactions and 5 genes.
The model file names no subsystems; reactions are grouped by the subsystem or pathway that their identifiers have in BiGG, VMH, KEGG or MetaCyc, so a group may be only a fragment of its pathway.

1. 5-methyltetrahydrofolate:NADP+ oxidoreductase (rxn00910_c0), EC 1.5.1.20
   NADP + 5-Methyltetrahydrofolate ⇌ NADPH + H+ + 5-10-Methylenetetrahydrofolate  (cytosol)
   Genes: TREPR_RS04640
   KEGG R01224

2. 5,10-methylenetetrahydrofolate:NADP+ oxidoreductase (rxn00907_c0), EC 1.5.1.5
   NADP + 5-10-Methylenetetrahydrofolate ⇌ NADPH + 5-10-Methenyltetrahydrofolate  (cytosol)
   Genes: TREPR_RS04655
   KEGG R01220

3. 5,10-Methenyltetrahydrofolate 5-hydrolase(decyclizing) (rxn01211_c0), EC 3.5.4.9
   H2O + 5-10-Methenyltetrahydrofolate ⇌ H+ + 10-Formyltetrahydrofolate  (cytosol)
   Genes: TREPR_RS04645 or TREPR_RS04655
   KEGG R01655

4. Formate:tetrahydrofolate ligase (ADP-forming) (rxn00690_c0), EC 6.3.4.3
   ATP + Formate + Tetrahydrofolate ⇌ ADP + Phosphate + 10-Formyltetrahydrofolate  (cytosol)
   Genes: TREPR_RS04645
   KEGG R00943

5. 5-Formiminotetrahydrofolate ammonia-lyase (cyclizing) (rxn01654_c0), EC 4.3.1.4
   NH3 + 5-10-Methenyltetrahydrofolate → 2 H+ + 5-Formiminotetrahydrofolate  (cytosol)
   Genes: TREPR_RS04650
   KEGG R02302

6. 5-methyltetrahydrofolate:NAD+ oxidoreductase (rxn04954_c0), EC 1.5.1.20
   NAD + 5-Methyltetrahydrofolate ⇌ NADH + H+ + 5-10-Methylenetetrahydrofolate  (cytosol)
   Genes: TREPR_RS04640
   KEGG R07168

7. 5-Formyltetrahydrofolate cyclo-ligase (ADP-forming) (rxn01653_c0), EC 6.3.3.2
   ATP + 5-Formyltetrahydrofolate → ADP + Phosphate + 5-10-Methenyltetrahydrofolate  (cytosol)
   Genes: TREPR_RS15025
   KEGG R02301

8. 5,6,7,8-Tetrahydrofolate:NADP+ oxidoreductase (rxn00686_c0), EC 1.5.1.3
   NADPH + H+ + Dihydrofolate → NADP + Tetrahydrofolate  (cytosol)
   KEGG R00939

Genes: TREPR_RS04640, TREPR_RS04655, TREPR_RS04645, TREPR_RS04650, TREPR_RS15025